One subsystem of KBase model GCF_000196675.1, a genome-scale metabolic model of Pseudonocardia benzenivorans CB1190: 15 reactions and 19 genes.
The model file names no subsystems; reactions are grouped by the subsystem or pathway that their identifiers have in BiGG, VMH, KEGG or MetaCyc, so a group may be only a fragment of its pathway.

- 2-Oxoglutarate + L-Tyrosine ⇌ L-Glutamate + p-hydroxyphenylpyruvate in the cytosol. L-Tyrosine:2-oxoglutarate aminotransferase (EC 2.6.1.1, 2.6.1.5, 2.6.1.57), encoded by (PSED_RS30775 and PSED_RS27215 and PSED_RS17780 and PSED_RS02405 and PSED_RS17790 and PSED_RS29955 and PSED_RS29195 and PSED_RS27250) or (PSED_RS01160 and PSED_RS14255).
- O2 + p-hydroxyphenylpyruvate ⇌ CO2 + Homogentisate in the cytosol. 4-Hydroxyphenylpyruvate:oxygen oxidoreductase (hydroxylating,decarboxylating) (EC 1.13.11.27), encoded by PSED_RS07070.
- Chorismate ⇌ Isochorismate in the cytosol. Chorismate hydroxymutase (EC 5.4.4.2, 5.4.99.6), encoded by PSED_RS27815.
- 2-Oxoglutarate + H+ + Isochorismate → CO2 + 2-Succinyl-5-enolpyruvyl-6-hydroxy-3-cyclohexene-1-carboxylate in the cytosol. 2-succinyl-5-enolpyruvyl-6-hydroxy-3-cyclohexene-1-carboxylate synthase (EC 2.2.1.9), encoded by PSED_RS27865.
- 2-Succinyl-5-enolpyruvyl-6-hydroxy-3-cyclohexene-1-carboxylate → Pyruvate + SHCHC in the cytosol. 2-succinyl-6-hydroxy-2,4-cyclohexadiene-1-carboxylate synthase (EC 4.2.99.20), no gene assigned.
- SHCHC → H2O + Succinylbenzoate in the cytosol. (1R,6R)-6-hydroxy-2-succinylcyclohexa-2,4-diene-1-carboxylate hydrolyase (2-succinylbenzoate-forming) (EC 4.2.1.113), encoded by PSED_RS25050.
- ATP + CoA + Succinylbenzoate → PPi + AMP + H+ + Succinylbenzoyl-CoA in the cytosol. O-Succinylbenzoate:CoA ligase (AMP-forming) (EC 6.2.1.26), encoded by PSED_RS27930.
- Succinylbenzoyl-CoA → CoA + 1-4-Dihydroxy-2-naphthoate in the cytosol. O-Succinylbenzoyl-CoA 1,4-dihydroxy-2-naphthoate-lyase (EC 4.1.3.36), encoded by PSED_RS27915.
- H+ + Succinylbenzoyl-CoA → H2O + 1,4-Dihydroxy-2-naphthoyl-CoA in the cytosol. 4-(2-carboxyphenyl)-4-oxobutanoyl-CoA dehydratase (cyclizing) (EC 4.1.3.36), encoded by PSED_RS27915.
- 4-Hydroxybenzoate + Farnesylfarnesylgeraniol → PPi + H+ + 3-Octaprenyl-4-hydroxybenzoate in the cytosol. all-trans-octaprenyl-diphosphate:4-hydroxybenzoate 3-octaprenyltransferase (EC 2.5.1.-, 2.5.1.39), no gene assigned.
- H+ + 3-Octaprenyl-4-hydroxybenzoate → CO2 + 2-Octaprenylphenol in the cytosol. 3-octaprenyl-4-hydroxybenzoate carboxy-lyase (EC 4.1.1.-), encoded by (PSED_RS18730 and PSED_RS25180) or PSED_RS25155.
- S-Adenosyl-L-methionine + 2-Octaprenyl-6-methoxy-1,4-benzoquinone → S-Adenosyl-homocysteine + H+ + 2-Octaprenyl-3-methyl-6-methoxy-1,4-benzoquinone in the cytosol. rxn03397_c0 (EC 2.1.1.201), no gene assigned.
- NADPH + O2 + H+ + 2-Octaprenyl-3-methyl-6-methoxy-1,4-benzoquinone → H2O + NADP + 2-Octaprenyl-3-methyl-5-hydroxy-6-methoxy-1,4-benzoquinone in the cytosol. 2-Octaprenyl-3-methyl-6-methoxy-1,4-benzoquinone ,NADPH2:oxygen oxidoreductase (EC 1.14.13.-), no gene assigned.
- S-Adenosyl-L-methionine + 2-Octaprenyl-3-methyl-5-hydroxy-6-methoxy-1,4-benzoquinone → S-Adenosyl-homocysteine + H+ + Ubiquinone-8 in the cytosol. 3-demethylubiquinone-9 3-o-methyltransferase (EC 2.1.1.64), no gene assigned.
- S-Adenosyl-L-methionine + 2-Octaprenyl-6-hydroxyphenol → S-Adenosyl-homocysteine + H+ + 2-Octaprenyl-6-methoxyphenol in the cytosol. S-adenosyl-L-methionine:3-(all-trans-octaprenyl)benzene-1,2-diol 2-O-methyltransferase (EC 2.1.1.222), no gene assigned.

Genes: PSED_RS27915, PSED_RS30775, PSED_RS27215, PSED_RS17780, PSED_RS02405, PSED_RS17790, PSED_RS29955, PSED_RS29195, PSED_RS27250, PSED_RS01160, PSED_RS14255, PSED_RS07070, PSED_RS18730, PSED_RS25180, PSED_RS25155, PSED_RS27865, PSED_RS27930, PSED_RS27815, PSED_RS25050

Subsystem: Ubiquinone and other terpenoid-quinone biosynthesis